Pathway: Methane metabolism - Pseudomonas sp. ML2-2023-6
KEGG pathway psmz00680
Organism: Pseudomonas sp. ML2-2023-6 (Prokaryotes > Bacteria > other Gammaproteobacteria > Pseudomonas)
Projected from a reference pathway through KEGG orthologs, so not all of it need apply to this organism.
Only part of this genome's gene assignments is listed here.
Class: Metabolism > Energy metabolism

Serine biosynthesis, glycerate-3P => serine (module M00020, complete in this genome):
1. 3-Phospho-D-glycerate => 3-Phosphonooxypyruvate. 3-Phospho-D-glycerate + NAD+ <=> 3-Phosphonooxypyruvate + NADH + H+ (R01513, EC 1.1.1.95). Catalysed by D-3-phosphoglycerate dehydrogenase / 2-oxoglutarate reductase: serA (V6L79_03510).
2. 3-Phosphonooxypyruvate => O-Phospho-L-serine. O-Phospho-L-serine + 2-Oxoglutarate <=> 3-Phosphonooxypyruvate + L-Glutamate (R04173, EC 2.6.1.52). Catalysed by phosphoserine aminotransferase: serC (V6L79_11685).
3. O-Phospho-L-serine => L-Serine. O-Phospho-L-serine + H2O <=> L-Serine + Orthophosphate (R00582, EC 3.1.3.3). Catalysed by phosphoserine phosphatase: serB (V6L79_00865).

Formaldehyde assimilation, xylulose monophosphate pathway (module M00344, partly present):
1. Formaldehyde => Glycerone. Reaction R01440.
2. Glycerone => Glycerone phosphate. Reaction R01011.
3. Glycerone phosphate <=> D-Fructose 1,6-bisphosphate. D-Fructose 1,6-bisphosphate <=> Glycerone phosphate + D-Glyceraldehyde 3-phosphate (R01068, EC 4.1.2.13). Catalysed by fructose-bisphosphate aldolase, class II: fba (V6L79_04805).
4. D-Fructose 1,6-bisphosphate => D-Fructose 6-phosphate. D-Fructose 1,6-bisphosphate + H2O <=> D-Fructose 6-phosphate + Orthophosphate (R00762, EC 3.1.3.11). Catalysed by fructose-1,6-bisphosphatase I: V6L79_01660.

Further reactions:
  Glycine => L-Serine. 5,10-Methylenetetrahydrofolate + Glycine + H2O <=> Tetrahydrofolate + L-Serine (R00945, EC 2.1.2.1). Catalysed by glycine hydroxymethyltransferase: glyA (V6L79_04985), glyA (V6L79_06620).
  2-Phospho-D-glycerate <=> Phosphoenolpyruvate. 2-Phospho-D-glycerate <=> Phosphoenolpyruvate + H2O (R00658, EC 4.2.1.11). Catalysed by enolase 1/2/3: eno (V6L79_22310).
  Phosphoenolpyruvate => Oxaloacetate. Orthophosphate + Oxaloacetate <=> H2O + Phosphoenolpyruvate + CO2 (R00345, EC 4.1.1.31). Catalysed by phosphoenolpyruvate carboxylase: ppc (V6L79_22545).
  Acetyl phosphate <=> Acetyl-CoA. Acetyl-CoA + Orthophosphate <=> CoA + Acetyl phosphate (R00230, EC 2.3.1.8). Catalysed by phosphate acetyltransferase: pta (V6L79_23290).
  L-Serine => 5,10-Methylenetetrahydromethanopterin. L-Serine + 5,6,7,8-Tetrahydromethanopterin <=> 5,10-Methylenetetrahydromethanopterin + Glycine + H2O (R09099, EC 2.1.2.1). Catalysed by glycine hydroxymethyltransferase: glyA.
  2-Phospho-D-glycerate <=> 3-Phospho-D-glycerate (R01518, EC 5.4.2.12). Catalysed by 2,3-bisphosphoglycerate-independent phosphoglycerate mutase: gpmI (V6L79_01730).
  Formaldehyde => Formate. Formaldehyde + NAD+ + H2O <=> Formate + NADH + H+ (R00604, EC 1.2.1.46). Catalysed by glutathione-independent formaldehyde dehydrogenase: fdhA (V6L79_05015).
  S-Formylglutathione => Formate. S-Formylglutathione + H2O <=> Formate + Glutathione (R00527, EC 3.1.2.12). Catalysed by S-formylglutathione hydrolase: fghA (V6L79_22285).

Modules complete in this genome:
  Serine biosynthesis, glycerate-3P => serine (M00020)
